Lysine biosynthesis in Helicobacter pylori SouthAfrica20
Subsystem of 1352356.3 (emmamglass/PATHGENN), a genome-scale metabolic model of Helicobacter pylori SouthAfrica20. It holds 10 reactions and 11 genes.
The model file names no subsystems; reactions are grouped by the subsystem or pathway that their identifiers have in BiGG, VMH, KEGG or MetaCyc, so a group may be only a fragment of its pathway.
Gene identifiers with a prefix, such as hpys:HPSA20_0234, appear to be sequence matches in KEGG and can belong to other species.

reaction | equation | compartment | EC | gene rule | PMID
N-Succinyl-LL-2,6-diaminoheptanedioate amidohydrolase | N-Succinyl-L-2,6-diaminopimelate + H2O ⇌ LL-2,6-Diaminopimelate + Succinate | cytosol | 3.5.1.18 | hpys:HPSA20_0234 | -
DAPE | LL-2,6-Diaminopimelate ⇌ meso-2,6-Diaminopimelate | cytosol | 5.1.1.7 | hpys:HPSA20_0578 | -
Udp-N-Acetylmuramoyl-L-Alanyl-D-Glutamate:(L)-Meso-2,6-Diaminoheptanedioate Gamma-Ligase (Adp-Forming) | ATP + meso-2,6-Diaminopimelate + UDP-N-acetylmuramoyl-L-alanyl-D-glutamate → UDP-N-acetylmuramoyl-L-alanyl-D-gamma-glutamyl-meso-2-6-diaminopimelate + ADP + Phosphate + H+ | cytosol | 6.3.2.13 | hpys:HPSA20_1558 | -
UDP-N-acetylmuramoyl-L-alanyl-D-glutamyl-meso-2,6-diaminopimeloyl-D-alanyl-D-alanine synthetase | Ala-Ala + UDP-N-acetylmuramoyl-L-alanyl-D-gamma-glutamyl-meso-2-6-diaminopimelate + ATP ⇌ UDP-N-acetylmuramoyl-L-alanyl-D-glutamyl-6-carboxy-L-lysyl-D-alanyl- D-alanine + ADP + Phosphate + H+ | cytosol | 6.3.2.10, 6.3.2.15 | hpys:HPSA20_0779 or slac:SKTS_14590 or hmo:HM1_1592 | -
DAP-decarboxylase | H+ + meso-2,6-Diaminopimelate → L-Lysine + CO2 | cytosol | 4.1.1.20 | hpys:HPSA20_0322 | -
N6-(L-1,3-Dicarboxypropyl)-L-Lysine:Nad+ Oxidoreductase (L-Lysine-Forming) | Saccharopine + H2O + NAD ⇌ NADH + 2-Oxoglutarate + L-Lysine + H+ | cytosol | 1.5.1.7 | hpys:HPSA20_1573 | -
N-Succinyl-L-2,6-Diaminoheptanedioate:2-Oxoglutarate Amino-Transferase | 2-Oxoglutarate + N-Succinyl-L-2,6-diaminopimelate ⇌ L-Glutamate + N-Succinyl-L-2-amino-6-oxopimelate | cytosol | 2.6.1.17 | hty:BN2458_PEG1336 | -
Succinyl-Coa:2,3,4,5-Tetrahydropyridine-2,6-Dicarboxylate N-Succinyltransferase | H2O + Succinyl-CoA + tetrahydrodipicolinate ⇌ N-Succinyl-L-2-amino-6-oxopimelate + CoA | cytosol | 2.3.1.117 | hpys:HPSA20_0652 | -
(S)-2,3,4,5-tetrahydropyridine-2,6-dicarboxylate:NAD(P)+ oxidoreductase | tetrahydrodipicolinate + NAD ⇌ Dihydrodipicolinate + NADH + H+ | cytosol | 1.3.1.26 | hpys:HPSA20_0543 | -
(S)-2,3,4,5-tetrahydropyridine-2,6-dicarboxylate:NAD(P)+ oxidoreductase | NADP + tetrahydrodipicolinate ⇌ NADPH + H+ + Dihydrodipicolinate | cytosol | 1.3.1.26 | hpys:HPSA20_0543 | -